Streptococcus_danieliae_DSM22233.comb (thh32/MiMiC2): genome-scale metabolic model of Streptococcus danieliae
File Streptococcus_danieliae_DSM22233.comb.xml in the GitHub repository thh32/MiMiC2.

The model has 742 reactions, 736 metabolites and 102 genes. Metabolites by compartment: cytosol 569, extracellular space 166, periplasm 1.
The model file names no subsystems; reactions are grouped by the subsystem or pathway that their identifiers have in BiGG, VMH, KEGG or MetaCyc, so a group may be only a fragment of its pathway.

Subsystems (reactions, genes):
- Exchange and demand reactions: 168, 0
- Reactions with no subsystem: 101, 0
- Transport: 96, 17
- oleate beta-oxidation: 19, 1
- fatty acid beta-oxidation I: 18, 1
- L-isoleucine degradation I: 18, 1
- propanoate fermentation to 2-methylbutanoate: 18, 1
- fatty acid beta-oxidation II (peroxisome): 18, 1
- 4-ethylphenol degradation (anaerobic): 18, 1
- 4-hydroxybenzoate biosynthesis III (plants): 18, 1
- fatty acid beta-oxidation VI (peroxisome): 18, 1
- androstenedione degradation: 18, 1
- cholesterol degradation to androstenedione I (cholesterol oxidase): 18, 1
- cholesterol degradation to androstenedione II (cholesterol dehydrogenase): 18, 1
- sitosterol degradation to androstenedione: 18, 1
- fatty acid salvage: 18, 1
- fatty acid beta-oxidation (peroxisome, yeast): 18, 1
- 10-cis-heptadecenoyl-CoA degradation (yeast): 18, 1
- 10-trans-heptadecenoyl-CoA degradation (reductase-dependent, yeast): 18, 1
- 10-trans-heptadecenoyl-CoA degradation (MFE-dependent, yeast): 18, 1
- 9-cis, 11-trans-octadecadienoyl-CoA degradation (isomerase-dependent, yeast): 18, 1
- jasmonic acid biosynthesis: 18, 1
- docosahexaenoate biosynthesis III (6-desaturase, mammals): 18, 1
- (8E,10E)-dodeca-8,10-dienol biosynthesis: 18, 1
- (4Z,7Z,10Z,13Z,16Z)-docosapentaenoate biosynthesis (6-desaturase): 18, 1
- 4-oxopentanoate degradation: 18, 1
- androstenedione degradation II (anaerobic): 18, 1
- platensimycin biosynthesis: 18, 1
- 2-methyl-branched fatty acid beta-oxidation: 18, 1
- valproate beta-oxidation: 18, 1
- Transport, extracellular: 16, 0
- adenine and adenosine salvage I: 15, 3
- adenine and adenosine salvage III: 14, 3
- guanine and guanosine salvage: 14, 3
- heterolactic fermentation: 14, 7
- xanthine and xanthosine salvage: 13, 3
- Porphyrin and chlorophyll metabolism: 12, 0
- purine ribonucleosides degradation: 11, 1
- arsenic detoxification (mammals): 11, 1
- nucleoside and nucleotide degradation (archaea): 11, 1
- inosine 5'-phosphate degradation: 11, 1
- guanosine nucleotides degradation III: 11, 1
- adenine and adenosine salvage V: 11, 1
- salinosporamide A biosynthesis: 11, 1
- fluoroacetate and fluorothreonine biosynthesis: 11, 1
- purine deoxyribonucleosides degradation II: 11, 1
- purine deoxyribonucleosides degradation I: 11, 1
- adenosine nucleotides degradation II: 11, 1
- C4 photosynthetic carbon assimilation cycle, PEPCK type: 9, 2
- BIFIDOSHUNT2: 9, 5
- Pyrimidine metabolism: 9, 0
- Phenylalanine, tyrosine and tryptophan biosynthesis: 9, 0
- C4 photosynthetic carbon assimilation cycle, NAD-ME type: 8, 2
- sucrose biosynthesis II: 8, 3
- glycolysis III (from glucose): 8, 4
- glycogen degradation I: 8, 3
- Bifidobacterium shunt: 8, 5
- sucrose degradation III (sucrose invertase): 8, 2
- anaerobic energy metabolism (invertebrates, cytosol): 8, 2
- di-trans,poly-cis-undecaprenyl phosphate biosynthesis: 8, 1
- tRNA charging: 8, 8
- L-isoleucine biosynthesis I (from threonine): 7, 1
- L-isoleucine biosynthesis II: 7, 1
- L-isoleucine biosynthesis III: 7, 1
- L-isoleucine biosynthesis IV: 7, 1
- pyruvate fermentation to (R)-acetoin I: 7, 1
- pyruvate fermentation to (R)-acetoin II: 7, 1
- pyruvate fermentation to (S)-acetoin: 7, 1
- pyruvate fermentation to isobutanol (engineered): 7, 1
- L-valine biosynthesis: 7, 1
- NAD(P)/NADPH interconversion: 7, 2
- NAD/NADP-NADH/NADPH cytosolic interconversion (yeast): 7, 2
- mitochondrial NADPH production (yeast): 7, 2
- glycogen degradation II: 7, 2
- L-asparagine degradation III (mammalian): 7, 1
- L-aspartate degradation I: 7, 1
- L-aspartate biosynthesis: 7, 1
- L-glutamate degradation II: 7, 1
- L-aspartate degradation II: 7, 1
- sulfolactate degradation III: 7, 1
- (R)-cysteate degradation: 7, 1
- coenzyme M biosynthesis II: 7, 1
- LNT-DEGRADATION: 7, 2
- Folate biosynthesis: 7, 0
- NAD phosphorylation and transhydrogenation: 6, 1
- PWY-8148: 6, 1
- NAD phosphorylation and dephosphorylation: 6, 1
- isoprene biosynthesis II (engineered): 6, 4
- mevalonate pathway I: 6, 4
- Amino sugar and nucleotide sugar metabolism: 6, 0
- Glycolysis / Gluconeogenesis: 6, 0
- Pentose phosphate pathway: 6, 0
- poly(ribitol phosphate) wall teichoic acid biosynthesis I (B. subtilis): 5, 12
- adenine salvage: 5, 2
- gluconeogenesis I: 5, 4
- L-glutamate degradation V (via hydroxyglutarate): 5, 2
- mevalonate pathway II (archaea): 5, 3
- mevalonate pathway III (archaea): 5, 3
- mevalonate pathway IV (archaea): 5, 3
- glycolysis I (from glucose 6-phosphate): 5, 3
- glycolysis II (from fructose 6-phosphate): 5, 3
- Lysine biosynthesis: 5, 0
- Cyanoamino acid metabolism: 5, 0
- Glycine, serine and threonine metabolism: 5, 0
- Histidine metabolism: 5, 0
- Inorganic Ion Transport and Metabolism: 5, 0
- poly(ribitol phosphate) wall teichoic acid biosynthesis II (S. aureus): 4, 12
- poly(glycerol phosphate) wall teichoic acid biosynthesis: 4, 12
- adenine and adenosine salvage II: 4, 2
- (aminomethyl)phosphonate degradation: 4, 2
- glyphosate degradation III: 4, 2
- S-adenosyl-L-methionine salvage I: 4, 1
- autoinducer AI-2 biosynthesis I: 4, 1
- autoinducer AI-2 biosynthesis II (Vibrio): 4, 1
- 5'-deoxyadenosine degradation II: 4, 1
- sucrose degradation II (sucrose synthase): 4, 1
- 1,3-propanediol biosynthesis (engineered): 4, 1
- gluconeogenesis III: 4, 3
- starch degradation II: 4, 1
- starch degradation V: 4, 1
- Glyoxylate and dicarboxylate metabolism: 4, 0
- Alanine, aspartate and glutamate metabolism: 4, 0
- Arginine and proline metabolism: 4, 0
- Terpenoid backbone biosynthesis: 4, 0
- Pyruvate metabolism: 4, 0
- pyrimidine deoxyribonucleotides de novo biosynthesis III: 3, 13
- pyrimidine deoxyribonucleotides de novo biosynthesis I: 3, 13
- pyrimidine deoxyribonucleotides de novo biosynthesis IV: 3, 13
- pyrimidine deoxyribonucleotides biosynthesis from CTP: 3, 13
- EXC-STARCH-N27: 3, 13
- UTP and CTP de novo biosynthesis: 3, 1
- guanine and guanosine salvage II: 3, 2
- L-lysine fermentation to acetate and butanoate: 3, 2
- (S)-lactate fermentation to propanoate, acetate and hydrogen: 3, 2
- L-glutamine biosynthesis I: 3, 1
- nitrate reduction II (assimilatory): 3, 1
- nitrate reduction VI (assimilatory): 3, 1
- nitrate reduction V (assimilatory): 3, 1
- L-glutamine biosynthesis III: 3, 1
- ammonia assimilation cycle II: 3, 1
- glucose and glucose-1-phosphate degradation: 3, 1
- trehalose degradation II (cytosolic): 3, 1
- trehalose degradation IV: 3, 1
- trehalose degradation V: 3, 1
- UDP-N-acetyl-D-galactosamine biosynthesis II: 3, 1
- GDP-glucose biosynthesis: 3, 1
- trehalose degradation I (low osmolarity): 3, 1
- UDP-N-acetyl-D-glucosamine biosynthesis II: 3, 1
- ppGpp biosynthesis: 3, 3
- L-phenylalanine degradation II (anaerobic): 3, 1
- L-phenylalanine biosynthesis I: 3, 1
- L-tyrosine degradation III: 3, 1
- rosmarinic acid biosynthesis I: 3, 1
- L-phenylalanine degradation III: 3, 1
- L-phenylalanine degradation IV (mammalian, via side chain): 3, 1
- L-phenylalanine degradation VI (Stickland reaction): 3, 1
- L-histidine degradation V: 3, 2
- D-sorbitol degradation I: 3, 0
- sucrose degradation IV (sucrose phosphorylase): 3, 0
- mannitol cycle: 3, 0
- sucrose degradation VII (sucrose 3-dehydrogenase): 3, 0
- sucrose degradation I (sucrose phosphotransferase): 3, 0
- sucrose degradation V (sucrose alpha-glucosidase): 3, 2
- Calvin-Benson-Bassham cycle: 3, 3
- formaldehyde assimilation III (dihydroxyacetone cycle): 3, 3
- trans, trans-farnesyl diphosphate biosynthesis: 3, 2
- mono-trans, poly-cis decaprenyl phosphate biosynthesis: 3, 2
- all-trans-farnesol biosynthesis: 3, 2
- bisabolene biosynthesis (engineered): 3, 2
- Rapoport-Luebering glycolytic shunt: 3, 2
- pyrimidine deoxyribonucleosides salvage: 3, 1
- pyrimidine deoxyribonucleosides degradation: 3, 1
- phosphopantothenate biosynthesis I: 3, 1
- phosphopantothenate biosynthesis II: 3, 1
- thioredoxin pathway: 3, 1
- Transport, Inner Membrane: 3, 2
- L-glutamate degradation XI (reductive Stickland reaction): 3, 1
- Transport, Outer Membrane Porin: 3, 0
- Nicotinate and nicotinamide metabolism: 3, 0
- Purine metabolism: 3, 0
- Glutathione metabolism: 3, 0
- D-Arginine and D-ornithine metabolism: 3, 0
- One carbon pool by folate: 3, 0
- Glycerolipid metabolism: 3, 0
- Peptidoglycan biosynthesis: 3, 0
- arsenic detoxification (yeast): 2, 12
- arsenate detoxification III (mycothiol): 2, 12
- arsenate detoxification II: 2, 12
- molybdenum cofactor biosynthesis: 2, 13
- PI-ABC-TRANS: 2, 15
- C4 photosynthetic carbon assimilation cycle, NADP-ME type: 2, 1
- sulfoacetaldehyde degradation I: 2, 2
- sulfolactate degradation II: 2, 2
- acetoacetate degradation (to acetyl CoA): 2, 1
- pyruvate fermentation to butanoate: 2, 1
- polyhydroxybutanoate biosynthesis: 2, 1
- glutaryl-CoA degradation: 2, 1
- ethylmalonyl-CoA pathway: 2, 1
- 3-hydroxypropanoate/4-hydroxybutanate cycle: 2, 1
- pyruvate fermentation to butanol I: 2, 1
- pyruvate fermentation to acetone: 2, 1
- ketogenesis: 2, 1
- ketolysis: 2, 1
- pyruvate fermentation to hexanol (engineered): 2, 1
- isopropanol biosynthesis (engineered): 2, 1
- pyruvate fermentation to butanol II (engineered): 2, 1
- (R)- and (S)-3-hydroxybutanoate biosynthesis (engineered): 2, 1
- 2-methylpropene degradation: 2, 1
- methyl tert-butyl ether degradation: 2, 1
- 2-deoxy-D-ribose degradation II: 2, 1
- guanosine ribonucleotides de novo biosynthesis: 2, 1
- glycine betaine biosynthesis IV (from glycine): 2, 1
- CMP phosphorylation: 2, 1
- (S)-reticuline biosynthesis I: 2, 1
- L-tryptophan degradation VIII (to tryptophol): 2, 1
- L-tyrosine degradation II: 2, 1
- 4-hydroxybenzoate biosynthesis I (eukaryotes): 2, 1
- indole-3-acetate biosynthesis II: 2, 1
- 4-hydroxyphenylpyruvate biosynthesis: 2, 1
- L-tyrosine degradation IV (to 4-methylphenol): 2, 1
- atromentin biosynthesis: 2, 1
- L-tyrosine degradation V (Stickland reaction): 2, 1
- indole-3-acetate biosynthesis VI (bacteria): 2, 1
- L-tryptophan degradation IV (via indole-3-lactate): 2, 1
- L-tyrosine degradation I: 2, 1
- L-tyrosine biosynthesis I: 2, 1
- L-histidine biosynthesis: 2, 1
- L-phenylalanine biosynthesis III (cytosolic, plants): 2, 1
- pyruvate fermentation to lactate: 2, 1
- D-mannose degradation I: 2, 1
- mannitol degradation II: 2, 1
- mannitol biosynthesis: 2, 1
- PWY3O-1743: 2, 1
- GDP-mannose biosynthesis: 2, 1
- 1,5-anhydrofructose degradation: 2, 1
- beta-(1,4)-mannan degradation: 2, 1
- beta-1,4-D-mannosyl-N-acetyl-D-glucosamine degradation: 2, 1
- glycolysis V (Pyrococcus): 2, 2
- PRPP biosynthesis: 2, 2
- methylerythritol phosphate pathway I: 2, 1
- methylerythritol phosphate pathway II: 2, 1
- UDP-N-acetylmuramoyl-pentapeptide biosynthesis II (lysine-containing): 2, 2
- UDP-N-acetylmuramoyl-pentapeptide biosynthesis I (meso-diaminopimelate containing): 2, 2
- UDP-N-acetylmuramoyl-pentapeptide biosynthesis III (meso-diaminopimelate containing): 2, 2
- PEPTIDOGLYCANSYN-PWY2: 2, 2
- formaldehyde assimilation I (serine pathway): 2, 1
- Rubisco shunt: 2, 2
- formaldehyde assimilation II (assimilatory RuMP Cycle): 2, 1
- UMP biosynthesis I: 2, 1
- UMP biosynthesis II: 2, 1
- UMP biosynthesis III: 2, 1
- choline biosynthesis III: 2, 1
- phosphatidylcholine biosynthesis I: 2, 1
- phosphatidylcholine biosynthesis II: 2, 1
- plasmalogen biosynthesis I (aerobic): 2, 1
- type IV lipoteichoic acid biosynthesis (S. pneumoniae): 2, 1
- cell-surface glycoconjugate-linked phosphocholine biosynthesis: 2, 1
- pentose phosphate pathway (oxidative branch) I: 2, 1
- fructose degradation: 2, 1
- purine deoxyribonucleosides salvage: 2, 2
- pyrimidine deoxyribonucleotides de novo biosynthesis II: 2, 1
- pyrimidine deoxyribonucleotide phosphorylation: 2, 1
- L-lyxose degradation: 2, 2
- L-ascorbate degradation I (bacterial, anaerobic): 2, 2
- L-ascorbate degradation II (bacterial, aerobic): 2, 2
- L-lysine biosynthesis I: 2, 1
- L-lysine biosynthesis II: 2, 1
- L-lysine biosynthesis III: 2, 1
- L-lysine biosynthesis VI: 2, 1
- pyruvate to cytochrome bo oxidase electron transfer: 2, 1
- Cysteine and methionine metabolism: 2, 0
- Nucleotide Salvage Pathway: 2, 0
- Tryptophan metabolism: 2, 0
- 1,2-propanediol biosynthesis from lactate (engineered): 2, 0
- Butanoate metabolism: 2, 0
- Galactose metabolism: 2, 0
- Steroid hormone biosynthesis: 2, 0
- pyruvate fermentation to acetoin III: 1, 1
- L-methionine degradation III: 1, 1
- pyruvate fermentation to ethanol II: 1, 1
- pyruvate fermentation to acetate VIII: 1, 1
- acetaldehyde biosynthesis II: 1, 1
- long chain fatty acid ester synthesis (engineered): 1, 1
- butanol and isobutanol biosynthesis (engineered): 1, 1
- pyruvate decarboxylation to acetyl CoA: 1, 1
- oleandomycin activation/inactivation: 1, 12
- UTP and CTP dephosphorylation II: 1, 12
- UTP and CTP dephosphorylation I: 1, 12
- ATP biosynthesis: 1, 12
- NA-F0F1ATPSYN: 1, 12
- methylglyoxal degradation V: 1, 1
- methylgallate degradation: 1, 1
- protocatechuate degradation I (meta-cleavage pathway): 1, 1
- L-carnitine degradation III: 1, 1
- chitin degradation to ethanol: 1, 1
- L-malate degradation II: 1, 1
- mixed acid fermentation: 1, 1
- methanogenesis from acetate: 1, 1
- acetylene degradation: 1, 1
- gallate degradation III (anaerobic): 1, 1
- acetate and ATP formation from acetyl-CoA I: 1, 1
- ethanolamine utilization: 1, 1
- pyruvate fermentation to acetate II: 1, 1
- purine nucleobases degradation II (anaerobic): 1, 1
- L-ornithine biosynthesis II: 1, 1
- L-citrulline biosynthesis: 1, 1
- L-proline biosynthesis I: 1, 1
- L-Ndelta-acetylornithine biosynthesis: 1, 1
- stachyose degradation: 1, 1
- UDP-alpha-D-glucose biosynthesis I: 1, 1
- type I lipoteichoic acid biosynthesis (S. aureus): 1, 1
- glycine betaine biosynthesis V (from glycine): 1, 1
- L-alanine degradation I: 1, 1
- ansatrienin biosynthesis: 1, 1
- PWY-8072: 1, 1
- L-lysine degradation V: 1, 1
- L-homophenylalanine biosynthesis: 1, 1
- starch degradation I: 1, 1
- L-cysteine degradation III: 1, 1
- arsenate detoxification V: 1, 1
- 2'-deoxy-alpha-D-ribose 1-phosphate degradation: 1, 1
- 2-deoxy-D-ribose degradation I: 1, 1
- ascorbate glutathione cycle: 1, 1
- ascorbate recycling (cytosolic): 1, 1
- S-methyl-5'-thioadenosine degradation IV: 1, 1
- S-methyl-5'-thioadenosine degradation I: 1, 1
- Entner-Doudoroff pathway III (semi-phosphorylative): 1, 1
- pentose phosphate pathway (non-oxidative branch): 1, 1
- pentose phosphate pathway (partial): 1, 1
- pentose phosphate pathway (non-oxidative branch) II: 1, 1
- geranyl diphosphate biosynthesis: 1, 1
- (3S)-linalool biosynthesis: 1, 1
- linalool biosynthesis I: 1, 1
- ipsdienol biosynthesis: 1, 1
- viridicatumtoxin biosynthesis: 1, 1
- (3R)-linalool biosynthesis: 1, 1
- stellatic acid biosynthesis: 1, 1
- pyridoxal 5'-phosphate biosynthesis I: 1, 1
- formaldehyde oxidation I: 1, 1
- mevalonate degradation: 1, 1
- sphingosine and sphingosine-1-phosphate metabolism: 1, 1
- chorismate biosynthesis from 3-dehydroquinate: 1, 1
- quinate degradation II: 1, 1
- gallate biosynthesis: 1, 1
- quinate degradation I: 1, 1
- galactitol degradation: 1, 0
- lactose and galactose degradation I: 1, 0
- N-acetyl-D-galactosamine degradation: 1, 0
- D-galactosamine and N-acetyl-D-galactosamine degradation: 1, 0
- Spodoptera littoralis pheromone biosynthesis: 1, 1
- pentachlorophenol degradation: 1, 1
- L-arabinose degradation I: 1, 1
- salicylate biosynthesis I: 1, 1
- ATP-driven transport: 1, 1
- ORN transport: 1, 1
- Transport, mitochondria: 1, 1
- glycerol degradation I: 1, 1
- photosynthesis light reactions: 1, 1
- L-asparagine biosynthesis III (tRNA-dependent): 1, 1
- tetrapyrrole biosynthesis I (from glutamate): 1, 1
- glutaminyl-tRNAgln biosynthesis via transamidation: 1, 1
- VTC2 cycle: 1, 1
- extended VTC2 cycle: 1, 1
- L-ascorbate biosynthesis I (L-galactose pathway): 1, 1
- pyruvate to cytochrome bd oxidase electron transfer: 1, 1
- trans-4-hydroxy-L-proline degradation I: 1, 1
- Riboflavin metabolism: 1, 0
- Cysteine Metabolism: 1, 0
- pyruvate fermentation to acetate and lactate I: 1, 0
- Pentose and glucuronate interconversions: 1, 0
- Citrate cycle (TCA cycle): 1, 0
- superpathway of chorismate metabolism: 1, 0
- Sulfur metabolism: 1, 0
- Thiamine metabolism: 1, 0
- Glycerophospholipid metabolism: 1, 0
- beta-Alanine metabolism: 1, 0
- Valine, leucine and isoleucine biosynthesis: 1, 0
- L-leucine degradation I: 1, 0
- Carbon fixation in photosynthetic organisms: 1, 0
- Synthesis and degradation of ketone bodies: 1, 0
- D-Glutamine and D-glutamate metabolism: 1, 0
- Valine, leucine and isoleucine degradation: 1, 0
- Methane metabolism: 1, 0
- Vitamin B6 metabolism: 1, 0
- Pantothenate and CoA biosynthesis: 1, 0
- enterobacterial common antigen biosynthesis: 1, 0
- Xylene degradation: 1, 0
- superpathway of phospholipid biosynthesis I (bacteria): 1, 0
- C5-Branched dibasic acid metabolism: 1, 0
- Fructose and mannose metabolism: 1, 0
- TCA cycle IV (2-oxoglutarate decarboxylase): 1, 0
- Transport, Mitochondrial: 1, 0
- Aminobenzoate degradation: 1, 0
- sulfide oxidation III (persulfide dioxygenase): 1, 0
- sulfur oxidation II (Fe+3-dependent): 1, 0

Biomass reaction Bacterial Gram-positive biomass reaction: 0.00516549 TPP + 36.5026 H2O + 41.3099 ATP + 0.00516549 NAD + 0.00516549 NADP + 0.00516549 CoA + 0.302882 L-Glutamate + 0.302882 L-Glutamine + 0.0434226 UTP + 0.172125 L-Aspartate + 0.00516549 S-Adenosyl-L-methionine + 0.475007 Glycine + 0.31049 L-Alanine + 0.0652348 GTP + 0.375631 L-Lysine + 0.0632392 L-Tryptophan + 0.204458 L-Phenylalanine + 0.128856 L-Tyrosine + 0.0660921 L-Cysteine + 0.00516549 GSH + 0.0401911 CTP + 0.00729432 Cl- + 0.00189231 Bactoprenyl diphosphate + 0.00729432 Mn2+ + 0.224428 L-Arginine + 0.403209 L-Leucine + 0.00516549 Putrescine + 0.0950965 L-Histidine + 0.00729432 Co2+ + 0.357087 L-Valine + 0.21682 L-Threonine + 0.00516549 Spermidine + 0.313819 L-Isoleucine + 0.00729432 fe3 + 0.00729432 Fe2+ + 0.172125 L-Asparagine + 0.131709 L-Methionine + 0.0142772 dATP + 0.02779 dGTP + 0.02779 dCTP + 0.0142772 TTP + 0.00189231 glycerol teichoic acid (n=45), linked, unsubstituted + 0.00189231 glycerol teichoic acid (n=45), linked, glucose substituted + 0.00189231 glycerol teichoic acid (n=45), linked, D-ala substituted + 0.186865 L-Proline + 0.25153 L-Serine + 0.00729432 Sulfate + 0.00729432 Ca2+ + 0.00729432 Cu2+ + 0.00729432 Zn2+ + 0.00729432 Mg + 0.00729432 K+ + 0.00516549 FAD + 0.00516549 ACP + 0.00516549 10-Formyltetrahydrofolate + 0.00516549 5-Methyltetrahydrofolate + 0.00516549 Pyridoxal phosphate + 0.00516549 Tetrahydrofolate + 0.00516549 Riboflavin + 0.00516549 Heme + 0.00516549 Calomide + 0.00516549 Siroheme + 0.00868944 Phosphatidylglycerol dioctadecanoyl + 0.00868944 Stearoylcardiolipin (B. subtilis) + 0.00868944 Diisoheptadecanoylphosphatidylglycerol + 0.00868944 Isoheptadecanoylcardiolipin (B. subtilis) + 0.00868944 Dianteisoheptadecanoylphosphatidylglycerol + 0.00868944 Anteisoheptadecanoylcardiolipin (B. subtilis) + 0.00868944 phosphatidylethanolamine dioctadecanoyl + 0.00868944 Dianteisoheptadecanoylphosphatidylethanolamine + 0.00868944 Diisoheptadecanoylphosphatidylethanolamine + 0.00189231 tcam + 0.00189231 Peptidoglycan polymer (n subunits) + 0.00189231 Stearoyllipoteichoic acid (n=24), linked, unsubstituted + 0.00189231 Isoheptadecanoyllipoteichoic acid (n=24), linked, unsubstituted + 0.00189231 Anteisoheptadecanoyllipoteichoic acid (n=24), linked, unsubstituted + 0.00189231 Stearoyllipoteichoic acid (n=24), linked, glucose substituted + 0.00189231 Isoheptadecanoyllipoteichoic acid (n=24), linked, glucose substituted + 0.00189231 Anteisoheptadecanoyllipoteichoic acid (n=24), linked, glucose substituted + 0.00189231 Stearoyllipoteichoic acid (n=24), linked, N-acetyl-D-glucosamine + 0.00189231 Isoheptadecanoyllipoteichoic acid (n=24), linked, N-acetyl-D-glucosamine + 0.00189231 Anteisoheptadecanoyllipoteichoic acid (n=24), linked, N-acetyl-D-glucosamine + 0.00189231 Stearoyllipoteichoic acid (n=24), linked, D-alanine substituted + 0.00189231 Isoheptadecanoyllipoteichoic acid (n=24), linked, D-alanine substituted + 0.00189231 Anteisoheptadecanoyllipoteichoic acid (n=24), linked, D-alanine substituted => 41.257 H+ + 41.257 ADP + 41.2497 Phosphate + 0.285898 PPi + 0.00756924 Peptidoglycan polymer (n-1 subunits) + 0.00516549 apo-ACP + 0.00516549 Dimethylbenzimidazole + 0.00516549 Cobinamide + Biomass